A KEGG organism pathway
Organism: Salipiger sp. CCB-MM3 (Prokaryotes > Bacteria > Alphaproteobacteria > Salipiger) (part 6 of 9)
Genes are placed on KEGG's reference pathway by orthology. The organism may not use every step.

[Further reactions]
Demethylmenaquinol <=> Menaquinol. Demethylmenaquinol + S-Adenosyl-L-methionine <=> Menaquinol + S-Adenosyl-L-homocysteine (R09736, EC 2.1.1.163). Catalysed by demethylmenaquinone methyltransferase / 2-methoxy-6-polyprenyl-1,4-benzoquinol methylase: ubiE.
D-Xylulose <=> D-Xylulose 5-phosphate. ATP + D-Xylulose <=> ADP + D-Xylulose 5-phosphate (R01639, EC 2.7.1.17). Catalysed by xylulokinase: AYJ57_01585, AYJ57_14715.
trans-Cinnamate <=> cis-3-(3-Carboxyethenyl)-3,5-cyclohexadiene-1,2-diol. trans-Cinnamate + Oxygen + NADH + H+ <=> cis-3-(3-Carboxyethenyl)-3,5-cyclohexadiene-1,2-diol + NAD+ (R06783, EC 1.14.12.19). Catalysed by 3-phenylpropionate/trans-cinnamate dioxygenase ferredoxin reductase component: AYJ57_09100.
2-(1,2-Epoxy-1,2-dihydrophenyl)acetyl-CoA <=> 2-Oxepin-2(3H)-ylideneacetyl-CoA (R09837, EC 5.3.3.18). Catalysed by 2-(1,2-epoxy-1,2-dihydrophenyl)acetyl-CoA isomerase: AYJ57_01360.
3-Oxo-5,6-dehydrosuberyl-CoA <=> 5-Carboxy-2-pentenoyl-CoA. 3-Oxo-5,6-dehydrosuberyl-CoA + CoA <=> 5-Carboxy-2-pentenoyl-CoA + Acetyl-CoA (R09839, EC 2.3.1.223). Catalysed by 2-(1,2-epoxy-1,2-dihydrophenyl)acetyl-CoA isomerase: AYJ57_01360.
(3S)-3-Hydroxyadipyl-CoA <=> 3-Oxoadipyl-CoA. (3S)-3-Hydroxyadipyl-CoA + NAD+ <=> 3-Oxoadipyl-CoA + NADH + H+ (R06941, EC 1.1.1.157). Catalysed by 3-hydroxybutyryl-CoA dehydrogenase: AYJ57_06525.
3-Oxoadipyl-CoA <=> Succinyl-CoA. Succinyl-CoA + Acetyl-CoA <=> CoA + 3-Oxoadipyl-CoA (R00829, EC 2.3.1.16). Catalysed by acetyl-CoA acyltransferase: AYJ57_11220.
Coproporphyrin III <=> Fe-coproporphyrin III. Fe-coproporphyrin III + 2 H+ <=> Coproporphyrin III + Fe2+ (R11329, EC 4.99.1.9). Catalysed by protoporphyrin/coproporphyrin ferrochelatase: hemH.
(Z)-But-2-ene-1,2,3-tricarboxylate <=> (2S,3R)-3-Hydroxybutane-1,2,3-tricarboxylate. (2S,3R)-3-Hydroxybutane-1,2,3-tricarboxylate <=> (Z)-But-2-ene-1,2,3-tricarboxylate + H2O (R04425, EC 4.2.1.99). Catalysed by aconitate hydratase 2 / 2-methylisocitrate dehydratase: AYJ57_20320.
L-Galactose <=> L-Galactono-1,4-lactone. L-Galactose + NAD+ <=> L-Galactono-1,4-lactone + NADH + H+ (R07675, EC 1.1.1.122). Catalysed by D-threo-aldose 1-dehydrogenase: AYJ57_24410.
Oxaloacetate <=> L-Aspartate. L-Aspartate + 2-Oxoglutarate <=> Oxaloacetate + L-Glutamate (R00355, EC 2.6.1.1). Catalysed by aspartate aminotransferase: AYJ57_05015, AYJ57_23480; aspartate aminotransferase: AYJ57_05460.
Glycine <=> 5-Aminolevulinate. Succinyl-CoA + Glycine <=> 5-Aminolevulinate + CoA + CO2 (R00830, EC 2.3.1.37). Catalysed by 5-aminolevulinate synthase: AYJ57_01975, AYJ57_12025.
N-Acetyl-L-citrulline <=> L-Citrulline. N-Acetyl-L-citrulline + H2O <=> Acetate + L-Citrulline (R09107, EC 3.5.1.16). Catalysed by acetylornithine deacetylase: AYJ57_02850, AYJ57_04780, AYJ57_12110, AYJ57_15540, AYJ57_17630, AYJ57_24780.
Anthraniloyl-CoA <=> 2-Methylquinolin-4-ol. Anthraniloyl-CoA + 2 Malonyl-CoA <=> 2-Methylquinolin-4-ol + 3 CO2 + 3 CoA (R12049, EC 2.3.1.-). Catalysed by acyl carrier protein: AYJ57_00595, AYJ57_13135.
Indoleglycerol phosphate <=> Indole. Indoleglycerol phosphate <=> Indole + D-Glyceraldehyde 3-phosphate (R02340, EC 4.2.1.20). Catalysed by tryptophan synthase alpha chain: trpA; tryptophan synthase beta chain: AYJ57_14570.
Nitrogen <=> Ammonia. 16 ATP + Nitrogen + 8 Reduced ferredoxin + 8 H+ + 16 H2O <=> 16 Orthophosphate + 16 ADP + 8 Oxidized ferredoxin + 2 Ammonia + Hydrogen (R05185, EC 1.18.6.1). Catalysed by nitrogenase molybdenum-iron protein alpha chain: AYJ57_00195; nitrogenase iron protein NifH: nifH (AYJ57_00190); nitrogenase molybdenum-iron protein beta chain: AYJ57_00200.
Acetate <=> Acetyl-CoA. ATP + Acetate + CoA <=> AMP + Diphosphate + Acetyl-CoA (R00235, EC 6.2.1.1). Catalysed by acetyl-CoA synthetase: AYJ57_02765, AYJ57_03785, AYJ57_12905.
L-Gulonate <=> L-Gulono-1,4-lactone. L-Gulono-1,4-lactone + H2O <=> L-Gulonate (R02933, EC 3.1.1.17). Catalysed by gluconolactonase: AYJ57_19965.
5,10-Methylenetetrahydrofolate <=> 5-Methyltetrahydrofolate. 5-Methyltetrahydrofolate + NAD+ <=> 5,10-Methylenetetrahydrofolate + NADH + H+ (R07168, EC 1.5.1.54). Catalysed by methylenetetrahydrofolate reductase (NADH): metF (AYJ57_12480), AYJ57_13350.
Thiamin monophosphate <=> Thiamine. Thiamin monophosphate + H2O <=> Thiamine + Orthophosphate (R02135, EC 3.1.3.1). Catalysed by alkaline phosphatase: AYJ57_14325.
Thiamine <=> Thiamin diphosphate. ATP + Thiamine <=> AMP + Thiamin diphosphate (R00619, EC 2.7.6.2). Catalysed by thiamine pyrophosphokinase: AYJ57_10685.
2-trans,6-trans-Farnesal <=> Farnesoic acid. 2-trans,6-trans-Farnesal + NAD+ + H2O <=> Farnesoic acid + NADH + H+ (R08146, EC 1.2.1.3). Catalysed by aldehyde dehydrogenase (NAD+): AYJ57_05440, AYJ57_06430, AYJ57_16490, AYJ57_19270, AYJ57_22440, AYJ57_24865.
(S)-Malate <=> Glyoxylate. (S)-Malate + CoA <=> Acetyl-CoA + H2O + Glyoxylate (R00472, EC 2.3.3.9). Catalysed by malate synthase: AYJ57_01745.
Maleamate <=> Maleic acid. Maleic acid + Ammonia <=> Maleamate + H2O (R03540, EC 3.5.1.107). Catalysed by maleamate amidohydrolase: AYJ57_04940, AYJ57_10105.
Maleic acid <=> Fumarate (R01087, EC 5.2.1.1). Catalysed by maleate isomerase: AYJ57_01660, AYJ57_24125.
L-Threonine <=> 2-Oxobutanoate. L-Threonine <=> 2-Oxobutanoate + Ammonia (R00996, EC 4.3.1.19). Catalysed by threonine dehydratase: AYJ57_04825, AYJ57_07610, AYJ57_08755.
7,8-Dihydroneopterin 3'-triphosphate <=> 6-Pyruvoyltetrahydropterin. 7,8-Dihydroneopterin 3'-triphosphate <=> 6-Pyruvoyltetrahydropterin + Triphosphate (R04286, EC 4.2.3.12). Catalysed by 6-pyruvoyltetrahydropterin/6-carboxytetrahydropterin synthase: AYJ57_04710.
N-Acetyl-D-mannosamine <=> N-Acetyl-D-mannosamine 6-phosphate. ATP + N-Acetyl-D-mannosamine <=> ADP + N-Acetyl-D-mannosamine 6-phosphate (R02705, EC 2.7.1.60). Catalysed by N-acetylmannosamine-6-phosphate 2-epimerase / N-acetylmannosamine kinase: AYJ57_24720.
Ammonia <=> L-Glutamine. ATP + L-Glutamate + Ammonia <=> ADP + Orthophosphate + L-Glutamine (R00253, EC 6.3.1.2). Catalysed by glutamine synthetase: AYJ57_10615, AYJ57_10625, glnA (AYJ57_13080), AYJ57_15415.
(2R)-3-Sulfolactate <=> 3-Sulfopyruvate. (2R)-3-Sulfolactate + NAD+ <=> 3-Sulfopyruvate + NADH + H+ (R07136, EC 1.1.1.37). Catalysed by malate dehydrogenase: AYJ57_04580.
L-Tyrosine <=> 3-(4-Hydroxyphenyl)pyruvate. L-Tyrosine + 2-Oxoglutarate <=> 3-(4-Hydroxyphenyl)pyruvate + L-Glutamate (R00734, EC 2.6.1.1, 2.6.1.9). Catalysed by aspartate aminotransferase: AYJ57_05015, AYJ57_23480; aspartate aminotransferase: AYJ57_05460; histidinol-phosphate aminotransferase: AYJ57_03650, AYJ57_08105.
3-Oxopropanoate <=> Acetyl-CoA. 3-Oxopropanoate + CoA + NAD+ <=> Acetyl-CoA + CO2 + NADH + H+ (R00705, EC 1.2.1.18, 1.2.1.27). Catalysed by malonate-semialdehyde dehydrogenase (acetylating) / methylmalonate-semialdehyde dehydrogenase: AYJ57_01465.
3-Oxopropanoate <=> Acetyl-CoA. 3-Oxopropanoate + CoA + NADP+ <=> Acetyl-CoA + CO2 + NADPH + H+ (R00706, EC 1.2.1.18). Catalysed by malonate-semialdehyde dehydrogenase (acetylating) / methylmalonate-semialdehyde dehydrogenase: AYJ57_01465.
O-Phospho-L-homoserine <=> L-Threonine. O-Phospho-L-homoserine + H2O <=> L-Threonine + Orthophosphate (R01466, EC 4.2.3.1). Catalysed by threonine synthase: AYJ57_14670.
Trimethylamine <=> 2-(Methylthio)ethanesulfonate. Trimethylamine + Coenzyme M <=> 2-(Methylthio)ethanesulfonate + Dimethylamine (R09124, EC 2.1.1.250). Catalysed by trimethylamine---corrinoid protein Co-methyltransferase: AYJ57_02305.
D-Altronate <=> 2-Dehydro-3-deoxy-D-gluconate. D-Altronate <=> 2-Dehydro-3-deoxy-D-gluconate + H2O (R01540, EC 4.2.1.7). Catalysed by altronate dehydratase large subunit: AYJ57_11275.
Acetoacetate <=> (R)-3-Hydroxybutanoate. (R)-3-Hydroxybutanoate + NAD+ <=> Acetoacetate + NADH + H+ (R01361, EC 1.1.1.30). Catalysed by 3-hydroxybutyrate dehydrogenase: AYJ57_00960, AYJ57_01725, AYJ57_23955.
3-Aminopropanal <=> beta-Alanine. 3-Aminopropanal + NAD+ + H2O <=> beta-Alanine + NADH + H+ (R00904, EC 1.2.1.3). Catalysed by aldehyde dehydrogenase (NAD+): AYJ57_05440, AYJ57_06430, AYJ57_16490, AYJ57_19270, AYJ57_22440, AYJ57_24865.
D-Glucose 1-phosphate <=> dTDP-glucose. dTTP + D-Glucose 1-phosphate <=> Diphosphate + dTDP-glucose (R02328, EC 2.7.7.24). Catalysed by glucose-1-phosphate thymidylyltransferase: AYJ57_25445.
UDP-N-acetyl-alpha-D-glucosamine <=> UDP-N-acetyl-2-amino-2-deoxy-D-glucuronate. UDP-N-acetyl-alpha-D-glucosamine + 2 NAD+ + H2O <=> UDP-N-acetyl-2-amino-2-deoxy-D-glucuronate + 2 NADH + 2 H+ (R00421, EC 1.1.1.136). Catalysed by UDP-N-acetyl-D-glucosamine dehydrogenase: AYJ57_13225.
S,S-Dimethyl-beta-propiothetin <=> Dimethyl sulfide + Acrylic acid (R02574, EC 4.4.1.3). Catalysed by dimethylpropiothetin dethiomethylase: AYJ57_05905.
1D-myo-Inositol 3-phosphate <=> myo-Inositol. 1D-myo-Inositol 3-phosphate + H2O <=> myo-Inositol + Orthophosphate (R01187, EC 3.1.3.25). Catalysed by myo-inositol-1(or 4)-monophosphatase: AYJ57_04985, AYJ57_16510.
N4-Acetylaminobutanal <=> 4-Acetamidobutanoate. N4-Acetylaminobutanal + NAD+ + H2O <=> 4-Acetamidobutanoate + NADH + H+ (R05050, EC 1.2.1.3). Catalysed by aldehyde dehydrogenase (NAD+): AYJ57_05440, AYJ57_06430, AYJ57_16490, AYJ57_19270, AYJ57_22440, AYJ57_24865.
Sulfate <=> Adenylyl sulfate. ATP + Sulfate <=> Diphosphate + Adenylyl sulfate (R00529, EC 2.7.7.4). Catalysed by sulfate adenylyltransferase subunit 2: AYJ57_25280; sulfate adenylyltransferase: AYJ57_09865.
3'-Phosphoadenylyl sulfate <=> Sulfite. Thioredoxin + 3'-Phosphoadenylyl sulfate <=> Thioredoxin disulfide + Sulfite + Adenosine 3',5'-bisphosphate (R02021, EC 1.8.4.8). Catalysed by phosphoadenosine phosphosulfate reductase: AYJ57_02835.
Sulfite <=> Hydrogen sulfide. Hydrogen sulfide + 3 NADP+ + 3 H2O <=> Sulfite + 3 NADPH + 3 H+ (R00858, EC 1.8.1.2). Catalysed by sulfite reductase (NADPH) hemoprotein beta-component: AYJ57_02830.
D-Galactose <=> alpha-D-Galactose (R10619, EC 5.1.3.3). Catalysed by aldose 1-epimerase: AYJ57_16175.
2-Oxo-2,3-dihydrofuran-5-acetate <=> 3-Oxoadipate. 2-Oxo-2,3-dihydrofuran-5-acetate + H2O <=> 3-Oxoadipate (R02991, EC 3.1.1.24). Catalysed by 3-oxoadipate enol-lactonase: AYJ57_05990, AYJ57_22475.
1-Acyl-sn-glycerol 3-phosphate <=> Phosphatidate. Phosphatidate + CoA <=> 1-Acyl-sn-glycerol 3-phosphate + Acyl-CoA (R02241, EC 2.3.1.51). Catalysed by 1-acyl-sn-glycerol-3-phosphate acyltransferase: AYJ57_04630.
dTDP-4-dehydro-beta-L-rhamnose <=> dTDP-L-rhamnose. dTDP-L-rhamnose + NADP+ <=> dTDP-4-dehydro-beta-L-rhamnose + NADPH + H+ (R02777, EC 1.1.1.133). Catalysed by dTDP-4-dehydrorhamnose reductase: AYJ57_07300.
2,5-Dioxopentanoate <=> 2-Oxoglutarate. 2,5-Dioxopentanoate + NADP+ + H2O <=> 2-Oxoglutarate + NADPH + H+ (R00264, EC 1.2.1.26, 1.2.1.3). Catalysed by aldehyde dehydrogenase (NAD+): AYJ57_05440, AYJ57_06430, AYJ57_16490, AYJ57_19270, AYJ57_22440, AYJ57_24865; 2,5-dioxopentanoate dehydrogenase: AYJ57_12960, AYJ57_23540.
(S)-1-Pyrroline-5-carboxylate <=> L-Proline. L-Proline + NAD+ <=> (S)-1-Pyrroline-5-carboxylate + NADH + H+ (R01248, EC 1.5.1.2). Catalysed by pyrroline-5-carboxylate reductase: AYJ57_09895, AYJ57_15660.
Prephenate <=> 3-(4-Hydroxyphenyl)pyruvate. Prephenate + NAD+ <=> 3-(4-Hydroxyphenyl)pyruvate + CO2 + NADH + H+ (R01728, EC 1.3.1.12). Catalysed by cyclohexadieny/prephenate dehydrogenase: AYJ57_08100.
L-Arogenate <=> L-Tyrosine. L-Arogenate + NAD+ <=> L-Tyrosine + CO2 + NADH + H+ (R00732, EC 1.3.1.43). Catalysed by cyclohexadieny/prephenate dehydrogenase: AYJ57_08100.
alpha-D-Glucose 6-phosphate <=> D-Glucose 1-phosphate. D-Glucose 1-phosphate <=> alpha-D-Glucose 6-phosphate (R00959, EC 5.4.2.2). Catalysed by phosphoglucomutase: AYJ57_00655.
L-Arogenate <=> L-Phenylalanine. L-Arogenate <=> L-Phenylalanine + H2O + CO2 (R00691, EC 4.2.1.51). Catalysed by prephenate dehydratase: AYJ57_04225.
UDP-glucuronate <=> UDP-D-xylose. UDP-glucuronate <=> UDP-D-xylose + CO2 (R01384, EC 4.1.1.35). Catalysed by UDP-glucuronate decarboxylase: AYJ57_10000; UDP-apiose/xylose synthase: AYJ57_21925, AYJ57_23015.
6-Dehydro-D-glucose <=> D-Glucose. D-Glucose + NADP+ <=> 6-Dehydro-D-glucose + NADPH + H+ (R12997, EC 1.1.1.432). Catalysed by 6-dehydroglucose reductase: AYJ57_23295.
N-Acetyl-D-glucosamine <=> N-Acetyl-D-glucosamine 6-phosphate. ATP + N-Acetyl-D-glucosamine <=> ADP + N-Acetyl-D-glucosamine 6-phosphate (R01201, EC 2.7.1.59). Catalysed by N-acetylglucosamine kinase: AYJ57_19495.
N-Acylsphingosine <=> Glucosylceramide. UDP-glucose + N-Acylsphingosine <=> UDP + Glucosylceramide (R01497, EC 2.4.1.80). Catalysed by ceramide glucosyltransferase: AYJ57_10200.
Methanol <=> Formaldehyde. Methanol + 2 Ferricytochrome cL <=> Formaldehyde + 2 Ferrocytochrome cL + 2 H+ (R01146, EC 1.1.2.10). Catalysed by lanthanide-dependent methanol dehydrogenase: AYJ57_23725.
Hexadecanoic acid <=> Palmitoyl-CoA. ATP + Hexadecanoic acid + CoA <=> AMP + Palmitoyl-CoA + Diphosphate (R01280, EC 6.2.1.3). Catalysed by long-chain-fatty-acid---CoA ligase: AYJ57_11230, AYJ57_16870.
Ubiquinone + NADH + H+ => Ubiquinol + NAD+. Ubiquinone + NADH + H+ + 4 H+ <=> Ubiquinol + NAD+ + 4 H+ (R11945, EC 7.1.1.2). Catalysed by NADH-quinone oxidoreductase subunit A: AYJ57_02735; NADH-quinone oxidoreductase subunit B: AYJ57_02730; NADH-quinone oxidoreductase subunit C: AYJ57_02725; NADH-quinone oxidoreductase subunit D: AYJ57_02720; NADH-quinone oxidoreductase subunit E: AYJ57_02710; NADH-quinone oxidoreductase subunit F: AYJ57_02695; NADH-quinone oxidoreductase subunit G: AYJ57_02675; NADH-quinone oxidoreductase subunit H: AYJ57_02665; NADH-quinone oxidoreductase subunit I: AYJ57_02660; NADH-quinone oxidoreductase subunit J: AYJ57_02650; NADH-quinone oxidoreductase subunit K: AYJ57_02645; NADH-quinone oxidoreductase subunit L: AYJ57_02640; NADH-quinone oxidoreductase subunit M: AYJ57_02635; NADH-quinone oxidoreductase subunit N: AYJ57_02630.
D-Ribose 5-phosphate <=> 5-Phospho-alpha-D-ribose 1-diphosphate. ATP + D-Ribose 5-phosphate <=> AMP + 5-Phospho-alpha-D-ribose 1-diphosphate (R01049, EC 2.7.6.1). Catalysed by ribose-phosphate pyrophosphokinase: AYJ57_09065.
Thiosulfate <=> Sulfate. Thiosulfate + 5 H2O + 8 Ferricytochrome c <=> 2 Sulfate + 8 Ferrocytochrome c + 10 H+ (R10151). Catalysed by L-cysteine S-thiosulfotransferase: AYJ57_01950; L-cysteine S-thiosulfotransferase: AYJ57_01935; S-sulfosulfanyl-L-cysteine sulfohydrolase: AYJ57_01955; sulfane dehydrogenase subunit SoxC: AYJ57_01960; sulfur-oxidizing protein SoxY: AYJ57_01940, AYJ57_23695; sulfur-oxidizing protein SoxZ: AYJ57_01945; S-disulfanyl-L-cysteine oxidoreductase SoxD: AYJ57_01965.
2-Oxoadipate <=> Glutaryl-CoA. 2-Oxoadipate + CoA + NAD+ <=> Glutaryl-CoA + CO2 + NADH + H+ (R01933, EC 1.2.1.-). Catalysed by dihydrolipoyl dehydrogenase: AYJ57_03000, AYJ57_04615, AYJ57_22990; 2-oxoglutarate dehydrogenase E2 component (dihydrolipoamide succinyltransferase): AYJ57_04600.
3-Dehydroshikimate <=> 3,4-Dihydroxybenzoate. 3-Dehydroshikimate <=> 3,4-Dihydroxybenzoate + H2O (R01627, EC 4.2.1.118). Catalysed by 3-dehydroshikimate dehydratase: AYJ57_19770.
Malonyl-[acyl-carrier protein] + Hexadecanoyl-[acp] <=> 3-Oxostearoyl-[acp]. Hexadecanoyl-[acp] + Malonyl-[acyl-carrier protein] <=> 3-Oxostearoyl-[acp] + Acyl-carrier protein + CO2 (R07762, EC 2.3.1.179, 2.3.1.41). Catalysed by 3-oxoacyl-[acyl-carrier-protein] synthase I: AYJ57_04925; 3-oxoacyl-[acyl-carrier-protein] synthase II: AYJ57_13455.
3-Oxostearoyl-[acp] <=> (3R)-3-Hydroxyoctadecanoyl-[acyl-carrier protein]. 3-Oxostearoyl-[acp] + NADPH + H+ <=> (3R)-3-Hydroxyoctadecanoyl-[acyl-carrier protein] + NADP+ (R07763, EC 1.1.1.100). Catalysed by 3-oxoacyl-[acyl-carrier protein] reductase: fabG, AYJ57_12325, AYJ57_13130, AYJ57_23490, AYJ57_23960.
(3R)-3-Hydroxyoctadecanoyl-[acyl-carrier protein] <=> (2E)-Octadecenoyl-[acp]. (3R)-3-Hydroxyoctadecanoyl-[acyl-carrier protein] <=> (2E)-Octadecenoyl-[acp] + H2O (R07764, EC 2.3.1.-, 4.2.1.-). Catalysed by 3-hydroxyacyl-[acyl-carrier-protein] dehydratase: AYJ57_00915.
(2E)-Octadecenoyl-[acp] <=> Octadecanoyl-[acyl-carrier protein]. (2E)-Octadecenoyl-[acp] + NADH + H+ <=> Octadecanoyl-[acyl-carrier protein] + NAD+ (R07765, EC 1.3.1.9). Catalysed by enoyl-[acyl-carrier protein] reductase I: AYJ57_01225, AYJ57_04930.
Retinol <=> Retinal. Retinol + NAD+ <=> Retinal + NADH + H+ (R02124, EC 1.1.1.1). Catalysed by S-(hydroxymethyl)glutathione dehydrogenase / alcohol dehydrogenase: AYJ57_09460, AYJ57_23710.
CoA <=> Acyl-carrier protein. CoA + Apo-[acyl-carrier protein] <=> Adenosine 3',5'-bisphosphate + Acyl-carrier protein (R01625, EC 2.7.8.7). Catalysed by holo-[acyl-carrier protein] synthase: AYJ57_08555.
Pantetheine 4'-phosphate <=> Dephospho-CoA. Dephospho-CoA + H2O <=> Pantetheine 4'-phosphate + AMP (R03036, EC 3.6.1.9). Catalysed by nucleoside triphosphate diphosphatase: AYJ57_03135.
Acetyl-CoA <=> Malonyl-CoA. Malonyl-CoA <=> Acetyl-CoA + CO2 (R00233, EC 4.1.1.9). Catalysed by malonyl-CoA decarboxylase: AYJ57_03555.
Butanoyl-CoA <=> Acetoacetyl-CoA. Butanoyl-CoA + Acetoacetate <=> Butanoic acid + Acetoacetyl-CoA (R01365, EC 2.8.3.9). Catalysed by acetate CoA/acetoacetate CoA-transferase alpha subunit: AYJ57_07970; acetate CoA/acetoacetate CoA-transferase beta subunit: AYJ57_07975.
Acetoacetyl-CoA <=> Acetoacetate. Succinyl-CoA + Acetoacetate <=> Succinate + Acetoacetyl-CoA (R00410, EC 2.8.3.5). Catalysed by 3-oxoacid CoA-transferase subunit A: AYJ57_14620; 3-oxoacid CoA-transferase subunit B: AYJ57_14615.
Acetoacetyl-CoA <=> Acetoacetate. Acetoacetyl-CoA + Acetate <=> Acetoacetate + Acetyl-CoA (R01359, EC 2.8.3.8). Catalysed by acetate CoA/acetoacetate CoA-transferase alpha subunit: AYJ57_07970; acetate CoA/acetoacetate CoA-transferase beta subunit: AYJ57_07975.
Acetoacetyl-CoA <=> (S)-3-Hydroxybutanoyl-CoA. (S)-3-Hydroxybutanoyl-CoA + NADP+ <=> Acetoacetyl-CoA + NADPH + H+ (R01976, EC 1.1.1.157). Catalysed by 3-hydroxybutyryl-CoA dehydrogenase: AYJ57_06525.
(R)-3-Hydroxybutanoyl-CoA <=> Poly-beta-hydroxybutyrate. n (R)-3-Hydroxybutanoyl-CoA <=> Poly-beta-hydroxybutyrate + n CoA (R04254, EC 2.3.1.304). Catalysed by poly[(R)-3-hydroxyalkanoate] polymerase subunit PhaC: AYJ57_06535, AYJ57_14600.
Poly-beta-hydroxybutyrate <=> (R)-3-((R)-3-Hydroxybutanoyloxy)butanoate. Poly-beta-hydroxybutyrate + H2O <=> Poly[(R)-3-hydroxybutanoate]x + (R)-3-((R)-3-Hydroxybutanoyloxy)butanoate (R05118, EC 3.1.1.75). Catalysed by poly(3-hydroxybutyrate) depolymerase: AYJ57_12275, AYJ57_14595.
Propanoyl-CoA <=> 2-Methylacetoacetyl-CoA. Propanoyl-CoA + Acetyl-CoA <=> CoA + 2-Methylacetoacetyl-CoA (R00927, EC 2.3.1.16). Catalysed by acetyl-CoA acyltransferase: AYJ57_11220.
Fumarate <=> L-Aspartate. L-Aspartate <=> Fumarate + Ammonia (R00490, EC 4.3.1.1). Catalysed by aspartate ammonia-lyase: aspA (AYJ57_14070).
L-Glutamate <=> L-Glutamine. L-Glutamine + H2O <=> L-Glutamate + Ammonia (R00256, EC 3.5.1.2, 6.3.5.5). Catalysed by carbamoyl-phosphate synthase large subunit: AYJ57_06870; carbamoyl-phosphate synthase small subunit: AYJ57_16620; phosphoribosylformylglycinamidine synthase subunit PurQ / glutaminase: AYJ57_02050.
L-Glutamate <=> D-Glutamate (R00260, EC 5.1.1.3). Catalysed by glutamate racemase: AYJ57_02440.
2-Oxoglutarate <=> L-Glutamate. 2 L-Glutamate + NADP+ <=> L-Glutamine + 2-Oxoglutarate + NADPH + H+ (R00114, EC 1.4.1.13). Catalysed by glutamate synthase (NADPH) large chain: AYJ57_05410; glutamate synthase (NADPH) small chain: AYJ57_05420.
L-Glutamate <=> (S)-1-Pyrroline-5-carboxylate. (S)-1-Pyrroline-5-carboxylate + NAD+ + 2 H2O <=> L-Glutamate + NADH + H+ (R00707, EC 1.2.1.88). Catalysed by RHH-type transcriptional regulator, proline utilization regulon repressor / proline dehydrogenase / delta 1-pyrroline-5-carboxylate dehydrogenase: AYJ57_04970.
2-Oxoglutarate <=> L-Glutamate. L-Glutamate + NAD+ + H2O <=> 2-Oxoglutarate + Ammonia + NADH + H+ (R00243, EC 1.4.1.3). Catalysed by glutamate dehydrogenase (NAD(P)+): AYJ57_04200, AYJ57_21830.
Glyoxylate <=> Glycolate. Glycolate + NADP+ <=> Glyoxylate + NADPH + H+ (R00465, EC 1.1.1.79). Catalysed by glyoxylate/hydroxypyruvate reductase: AYJ57_04395, AYJ57_10970, AYJ57_18755, AYJ57_24795.
(4R)-4-Hydroxy-2-oxoglutarate <=> L-erythro-4-Hydroxyglutamate. L-erythro-4-Hydroxyglutamate + 2-Oxoglutarate <=> (4R)-4-Hydroxy-2-oxoglutarate + L-Glutamate (R05052, EC 2.6.1.1). Catalysed by aspartate aminotransferase: AYJ57_05015, AYJ57_23480; aspartate aminotransferase: AYJ57_05460.
L-erythro-4-Hydroxyglutamate <=> L-1-Pyrroline-3-hydroxy-5-carboxylate. L-1-Pyrroline-3-hydroxy-5-carboxylate + NAD+ + 2 H2O <=> L-erythro-4-Hydroxyglutamate + NADH + H+ (R04444, EC 1.2.1.88). Catalysed by RHH-type transcriptional regulator, proline utilization regulon repressor / proline dehydrogenase / delta 1-pyrroline-5-carboxylate dehydrogenase: AYJ57_04970.
L-erythro-4-Hydroxyglutamate <=> L-1-Pyrroline-3-hydroxy-5-carboxylate. L-1-Pyrroline-3-hydroxy-5-carboxylate + NADP+ + 2 H2O <=> L-erythro-4-Hydroxyglutamate + NADPH + H+ (R04445, EC 1.2.1.88). Catalysed by RHH-type transcriptional regulator, proline utilization regulon repressor / proline dehydrogenase / delta 1-pyrroline-5-carboxylate dehydrogenase: AYJ57_04970.
L-erythro-4-Hydroxyglutamate <=> L-4-Hydroxyglutamate semialdehyde. L-erythro-4-Hydroxyglutamate + NADH + H+ <=> L-4-Hydroxyglutamate semialdehyde + NAD+ + H2O (R05051, EC 1.2.1.88). Catalysed by RHH-type transcriptional regulator, proline utilization regulon repressor / proline dehydrogenase / delta 1-pyrroline-5-carboxylate dehydrogenase: AYJ57_04970.
(4R)-4-Hydroxy-2-oxoglutarate <=> L-erythro-4-Hydroxyglutamate. D-Aspartate + (4R)-4-Hydroxy-2-oxoglutarate <=> Oxaloacetate + L-erythro-4-Hydroxyglutamate (R05053, EC 2.6.1.21). Catalysed by D-alanine transaminase: AYJ57_18180, AYJ57_23475.
Glyoxylate <=> Glycolate. Glycolate + Acceptor <=> Glyoxylate + Reduced acceptor (R00476, EC 1.1.99.14). Catalysed by glycolate dehydrogenase FAD-linked subunit: AYJ57_07070; glycolate dehydrogenase FAD-binding subunit: AYJ57_07075; glycolate dehydrogenase iron-sulfur subunit: AYJ57_07080.
L-Serine + Glyoxylate <=> Glycine + Hydroxypyruvate. L-Serine + Pyruvate <=> Hydroxypyruvate + L-Alanine (R00585, EC 2.6.1.51). Catalysed by alanine-glyoxylate transaminase / serine-glyoxylate transaminase / serine-pyruvate transaminase: AYJ57_03660, AYJ57_16075.
Pyridoxine <=> Pyridoxine phosphate. ATP + Pyridoxine <=> ADP + Pyridoxine phosphate (R01909, EC 2.7.1.35). Catalysed by pyridoxine kinase: AYJ57_00105.
Glycine <=> L-2-Amino-3-oxobutanoic acid. Acetyl-CoA + Glycine <=> CoA + L-2-Amino-3-oxobutanoic acid (R00371, EC 2.3.1.29). Catalysed by glycine C-acetyltransferase: AYJ57_21415.
Glycine <=> L-Threonine. L-Threonine <=> Glycine + Acetaldehyde (R00751, EC 4.1.2.48). Catalysed by threonine aldolase: AYJ57_06685.
alpha-Aminopropiononitrile <=> Alanine. alpha-Aminopropiononitrile + 2 H2O <=> Alanine + Ammonia (R03542, EC 3.5.5.1). Catalysed by nitrilase: AYJ57_17480, AYJ57_17515, AYJ57_18340.
gamma-Amino-gamma-cyanobutanoate <=> Glutamate. gamma-Amino-gamma-cyanobutanoate + 2 H2O <=> Glutamate + Ammonia (R01887, EC 3.5.5.1). Catalysed by nitrilase: AYJ57_17480, AYJ57_17515, AYJ57_18340.
L-Aspartate <=> D-Aspartate (R00491, EC 5.1.1.13). Catalysed by aspartate racemase: AYJ57_12685.
Pyruvate <=> (S)-Lactate. (S)-Lactate + 2 Ferricytochrome c <=> Pyruvate + 2 Ferrocytochrome c + 2 H+ (R00196, EC 1.1.2.3). Catalysed by L-lactate dehydrogenase (cytochrome): lldD (AYJ57_14540), AYJ57_24405.
Acetate <=> Acetyl adenylate. ATP + Acetate <=> Diphosphate + Acetyl adenylate (R00316, EC 6.2.1.1). Catalysed by acetyl-CoA synthetase: AYJ57_02765, AYJ57_03785, AYJ57_12905.
Acetyl adenylate <=> Acetyl-CoA. Acetyl adenylate + CoA <=> AMP + Acetyl-CoA (R00236, EC 6.2.1.1). Catalysed by acetyl-CoA synthetase: AYJ57_02765, AYJ57_03785, AYJ57_12905.
Acetaldehyde <=> Acetate. Acetaldehyde + NAD+ + H2O <=> Acetate + NADH + H+ (R00710, EC 1.2.1.3). Catalysed by aldehyde dehydrogenase (NAD+): AYJ57_05440, AYJ57_06430, AYJ57_16490, AYJ57_19270, AYJ57_22440, AYJ57_24865.
Acetaldehyde <=> Acetate. Acetaldehyde + NADP+ + H2O <=> Acetate + NADPH + H+ (R00711, EC 1.2.1.-). Catalysed by aldehyde dehydrogenase: AYJ57_16830.
Methylphosphonate <=> alpha-D-Ribose 1-methylphosphonate 5-triphosphate. ATP + Methylphosphonate <=> alpha-D-Ribose 1-methylphosphonate 5-triphosphate + Adenine (R10185, EC 2.7.8.37). Catalysed by alpha-D-ribose 1-methylphosphonate 5-triphosphate synthase subunit PhnL: AYJ57_03160; alpha-D-ribose 1-methylphosphonate 5-triphosphate synthase subunit PhnI: AYJ57_03180; alpha-D-ribose 1-methylphosphonate 5-triphosphate synthase subunit PhnH: AYJ57_03185; alpha-D-ribose 1-methylphosphonate 5-triphosphate synthase subunit PhnG: AYJ57_03190.
alpha-D-Ribose 1-methylphosphonate 5-triphosphate <=> alpha-D-Ribose 1-methylphosphonate 5-phosphate. alpha-D-Ribose 1-methylphosphonate 5-triphosphate + H2O <=> alpha-D-Ribose 1-methylphosphonate 5-phosphate + Diphosphate (R10186, EC 3.6.1.63). Catalysed by alpha-D-ribose 1-methylphosphonate 5-triphosphate diphosphatase: AYJ57_03145, AYJ57_03200, AYJ57_06455.
alpha-D-Ribose 1-methylphosphonate 5-phosphate <=> alpha-D-Ribose 1,2-cyclic phosphate 5-phosphate. alpha-D-Ribose 1-methylphosphonate 5-phosphate + S-Adenosyl-L-methionine + Reduced acceptor <=> alpha-D-Ribose 1,2-cyclic phosphate 5-phosphate + Methane + L-Methionine + 5'-Deoxyadenosine + Acceptor (R10204, EC 4.7.1.1). Catalysed by alpha-D-ribose 1-methylphosphonate 5-phosphate C-P lyase: AYJ57_03170.
alpha-D-Ribose 1,2-cyclic phosphate 5-phosphate <=> D-Ribose 1,5-bisphosphate. alpha-D-Ribose 1,2-cyclic phosphate 5-phosphate + H2O <=> D-Ribose 1,5-bisphosphate (R10205, EC 3.1.4.55). Catalysed by phosphoribosyl 1,2-cyclic phosphate phosphodiesterase: AYJ57_11505.
D-Ribose 1,5-bisphosphate <=> 5-Phospho-alpha-D-ribose 1-diphosphate. D-Ribose 1,5-bisphosphate + ATP <=> 5-Phospho-alpha-D-ribose 1-diphosphate + ADP (R06836, EC 2.7.4.23). Catalysed by ribose 1,5-bisphosphokinase: AYJ57_03155.
Pyruvate <=> (R)-Lactate. (R)-Lactate + 2 Ferricytochrome c <=> Pyruvate + 2 Ferrocytochrome c + 2 H+ (R00197, EC 1.1.2.4). Catalysed by D-lactate dehydrogenase (cytochrome): AYJ57_05310, AYJ57_10810, AYJ57_12645.
Pyruvate <=> Acetyl-CoA. Pyruvate + CoA + NAD+ <=> Acetyl-CoA + CO2 + NADH + H+ (R00209, EC 1.2.1.104). Catalysed by pyruvate dehydrogenase E1 component subunit alpha: AYJ57_13675; pyruvate dehydrogenase E1 component subunit beta: AYJ57_13670; dihydrolipoyl dehydrogenase: AYJ57_03000, AYJ57_04615, AYJ57_22990; pyruvate dehydrogenase E2 component (dihydrolipoyllysine-residue acetyltransferase): AYJ57_13665.
Pyruvate <=> (S)-Lactate. (S)-Lactate + NAD+ <=> Pyruvate + NADH + H+ (R00703, EC 1.1.1.27). Catalysed by L-lactate dehydrogenase: AYJ57_06470.
Pyruvate <=> L-Cysteine. L-Cysteine + H2O <=> Hydrogen sulfide + Pyruvate + Ammonia (R00782, EC 4.4.1.13). Catalysed by cysteine-S-conjugate beta-lyase: AYJ57_08625, AYJ57_21110.
L-Cystine <=> Thiocysteine. L-Cystine + H2O <=> Pyruvate + Ammonia + Thiocysteine (R02408, EC 4.4.1.13). Catalysed by cysteine-S-conjugate beta-lyase: AYJ57_08625, AYJ57_21110.
L-Cysteate <=> 3-Sulfopyruvate. L-Cysteate + 2-Oxoglutarate <=> 3-Sulfopyruvate + L-Glutamate (R02433, EC 2.6.1.1). Catalysed by aspartate aminotransferase: AYJ57_05015, AYJ57_23480; aspartate aminotransferase: AYJ57_05460.
L-Cysteate <=> Pyruvate. L-Cysteate + H2O <=> Pyruvate + HSO3- + Ammonia (R07634, EC 4.4.1.25). Catalysed by L-cysteate sulfo-lyase: AYJ57_18010.
Pyruvate <=> D-Alanine. D-Alanine + 2-Oxoglutarate <=> Pyruvate + D-Glutamate (R01148, EC 2.6.1.21). Catalysed by D-alanine transaminase: AYJ57_18180, AYJ57_23475.
D-Alanine <=> D-Alanyl-D-alanine. ATP + 2 D-Alanine <=> ADP + Orthophosphate + D-Alanyl-D-alanine (R01150, EC 6.3.2.4). Catalysed by D-alanine-D-alanine ligase: AYJ57_11600.
Pyruvate <=> D-Alanine. D-Amino acid + Pyruvate <=> 2-Oxo acid + D-Alanine (R01344, EC 2.6.1.21). Catalysed by D-alanine transaminase: AYJ57_18180, AYJ57_23475.
Pyruvate <=> Mercaptopyruvate. Mercaptopyruvate + Thioredoxin <=> Hydrogen sulfide + Pyruvate + Thioredoxin disulfide (R03105, EC 2.8.1.2). Catalysed by thiosulfate/3-mercaptopyruvate sulfurtransferase: sseA (AYJ57_05465), AYJ57_16970.

This pathway is Metabolic pathways - Salipiger sp. CCB-MM3.
KEGG pathway yan01100
